glycolysis I (from glucose 6-phosphate) in an organism or community that the file does not name
Subsystem of Rectum.out.p_ctg.gfa.seq.fa.len.linear.fa.bin.1402 (ParkinsonLab/ChickenGIT_modeling), a genome-scale metabolic model of an organism or community that the file does not name. It holds 43 reactions and 10 genes.

1. 2-phospho-D-glycerate hydro-lyase (phosphoenolpyruvate-forming), EC 4.2.1.11
   2-Phospho-D-glycerate <-> H2O + Phosphoenolpyruvate  (cytosol)
   Genes: Rectum_out_p_ctg_gfa_seq_fa_len_linear_f_1181175_1179877

2. ATP:pyruvate 2-O-phosphotransferase, EC 2.7.1.40
   H+ + ADP + Phosphoenolpyruvate -> ATP + Pyruvate  (cytosol)
   Genes: Rectum_out_p_ctg_gfa_seq_fa_len_linear_f_1202976_1201618

3. ATP:pyruvate,water phosphotransferase, EC 2.7.9.2
   H2O + ATP + Pyruvate -> Phosphate + 3 H+ + AMP + Phosphoenolpyruvate  (cytosol)

4. GTP:pyruvate 2-O-phosphotransferase, EC 2.7.1.40
   H+ + Phosphoenolpyruvate + GDP -> Pyruvate + GTP  (cytosol)
   Genes: Rectum_out_p_ctg_gfa_seq_fa_len_linear_f_1202976_1201618

5. CTP:pyruvate 2-O-phosphotransferase, EC 2.7.1.40
   H+ + Phosphoenolpyruvate + CDP -> Pyruvate + CTP  (cytosol)
   Genes: Rectum_out_p_ctg_gfa_seq_fa_len_linear_f_1202976_1201618

6. CTP:D-fructose-6-phosphate 1-phosphotransferase, EC 2.7.1.11
   CTP + D-fructose-6-phosphate -> H+ + CDP + D-fructose-1,6-bisphosphate  (cytosol)
   Genes: Rectum_out_p_ctg_gfa_seq_fa_len_linear_f_585155_586282

7. D-Fructose-1,6-bisphosphate 1-phosphohydrolase, EC 3.1.3.11
   H2O + D-fructose-1,6-bisphosphate -> Phosphate + D-fructose-6-phosphate  (cytosol)

8. ATP:D-fructose-6-phosphate 1-phosphotransferase, EC 2.7.1.11
   ATP + D-fructose-6-phosphate -> H+ + ADP + D-fructose-1,6-bisphosphate  (cytosol)
   Genes: Rectum_out_p_ctg_gfa_seq_fa_len_linear_f_585155_586282

9. D-fructose-1,6-bisphosphate D-glyceraldehyde-3-phosphate-lyase (glycerone-phosphate-forming), EC 4.1.2.13, 4.1.2.7
   D-fructose-1,6-bisphosphate <-> Glycerone-phosphate + Glyceraldehyde3-phosphate  (cytosol)
   Genes: Rectum_out_p_ctg_gfa_seq_fa_len_linear_f_214125_215057

10. D-glyceraldehyde-3-phosphate aldose-ketose-isomerase, EC 5.3.1.1
   Glyceraldehyde3-phosphate <-> Glycerone-phosphate  (cytosol)
   Genes: Rectum_out_p_ctg_gfa_seq_fa_len_linear_f_1184247_1183504

11. Sedoheptulose 1,7-bisphosphate D-glyceraldehyde-3-phosphate-lyase, EC 4.1.2.13, 4.1.2.7
   Sedoheptulose 1,7-bisphosphate <-> Glycerone-phosphate + D-Erythrose4-phosphate  (cytosol)
   Genes: Rectum_out_p_ctg_gfa_seq_fa_len_linear_f_214125_215057

12. D-Fructose 1-phosphate D-glyceraldehyde-3-phosphate-lyase, EC 4.1.2.13, 4.1.2.7
   D-fructose-1-phosphate <-> Glycerone-phosphate + D-Glyceraldehyde  (cytosol)
   Genes: Rectum_out_p_ctg_gfa_seq_fa_len_linear_f_214125_215057

13. beta-D-fructose-1,6-bisphosphate D-glyceraldehyde-3-phosphate-lyase (glycerone-phosphate-forming), EC 4.1.2.13, 4.1.2.7
   1,6-di-O-phosphonato-beta-D-fructofuranose <-> Glycerone-phosphate + Glyceraldehyde3-phosphate  (cytosol)
   Genes: Rectum_out_p_ctg_gfa_seq_fa_len_linear_f_214125_215057

14. D-Glyceraldehyde-3-phosphate:NAD+ oxidoreductase(phosphorylating), EC 1.2.1.12
   Phosphate + NAD + Glyceraldehyde3-phosphate <-> H+ + NADH + 1,3-Bisphospho-D-glycerate  (cytosol)
   Genes: Rectum_out_p_ctg_gfa_seq_fa_len_linear_f_1186829_1185837

15. ATP:3-phospho-D-glycerate 1-phosphotransferase, EC 2.7.2.3
   ATP + 3-Phosphoglycerate <-> ADP + 1,3-Bisphospho-D-glycerate  (cytosol)
   Genes: Rectum_out_p_ctg_gfa_seq_fa_len_linear_f_1185623_1184442

16. UTP:D-fructose-6-phosphate 1-phosphotransferase, EC 2.7.1.11
   UTP + D-fructose-6-phosphate -> H+ + UDP + D-fructose-1,6-bisphosphate  (cytosol)
   Genes: Rectum_out_p_ctg_gfa_seq_fa_len_linear_f_585155_586282

17. ITP:D-fructose-6-phosphate 1-phosphotransferase, EC 2.7.1.11
   ITP + D-fructose-6-phosphate -> H+ + IDP + D-fructose-1,6-bisphosphate  (cytosol)
   Genes: Rectum_out_p_ctg_gfa_seq_fa_len_linear_f_585155_586282

18. ITP:pyruvate 2-O-phosphotransferase, EC 2.7.1.40
   H+ + Phosphoenolpyruvate + IDP -> Pyruvate + ITP  (cytosol)
   Genes: Rectum_out_p_ctg_gfa_seq_fa_len_linear_f_1202976_1201618

19. ITP:Sedoheptulose 7-phosphate 1-phosphotransferase, EC 2.7.1.11
   ITP + Sedoheptulose7-phosphate -> H+ + IDP + Sedoheptulose 1,7-bisphosphate  (cytosol)
   Genes: Rectum_out_p_ctg_gfa_seq_fa_len_linear_f_585155_586282

20. ITP:D-Tagatose 6-phosphate 1-phosphotransferase, EC 2.7.1.11
   ITP + D-Tagatose 6-phosphate -> H+ + IDP + D-Tagatose 1,6-biphosphate  (cytosol)
   Genes: Rectum_out_p_ctg_gfa_seq_fa_len_linear_f_585155_586282

21. ITP:D-fructose-6-phosphate 1-phosphotransferase, EC 2.7.1.11
   ITP + 6-O-phosphonato-beta-D-fructofuranose -> H+ + IDP + 1,6-di-O-phosphonato-beta-D-fructofuranose  (cytosol)
   Genes: Rectum_out_p_ctg_gfa_seq_fa_len_linear_f_585155_586282

22. beta-D-Fructose 1,6-bisphosphate 1-phosphohydrolase, EC 3.1.3.11
   H2O + 1,6-di-O-phosphonato-beta-D-fructofuranose -> Phosphate + 6-O-phosphonato-beta-D-fructofuranose  (cytosol)

23. CTP:D-fructose-6-phosphate 1-phosphotransferase, EC 2.7.1.11
   CTP + 6-O-phosphonato-beta-D-fructofuranose -> H+ + CDP + 1,6-di-O-phosphonato-beta-D-fructofuranose  (cytosol)
   Genes: Rectum_out_p_ctg_gfa_seq_fa_len_linear_f_585155_586282

24. Fructose-bisphosphatase, EC 3.1.3.11
   H2O + 1,6-di-O-phosphonato-beta-D-fructofuranose -> Phosphate + D-fructose-6-phosphate  (cytosol)

25. D-glucose-6-phosphate aldose-ketose-isomerase, EC 5.3.1.9
   D-glucose-6-phosphate <-> D-fructose-6-phosphate  (cytosol)
   Genes: Rectum_out_p_ctg_gfa_seq_fa_len_linear_f_300464_301672

26. beta-D-Glucose 6-phosphate ketol-isomerase, EC 5.3.1.9
   beta-D-Glucose 6-phosphate <-> D-fructose-6-phosphate  (cytosol)
   Genes: Rectum_out_p_ctg_gfa_seq_fa_len_linear_f_300464_301672

27. UTP:D-fructose-6-phosphate 1-phosphotransferase, EC 2.7.1.11
   UTP + 6-O-phosphonato-beta-D-fructofuranose -> H+ + UDP + 1,6-di-O-phosphonato-beta-D-fructofuranose  (cytosol)
   Genes: Rectum_out_p_ctg_gfa_seq_fa_len_linear_f_585155_586282

28. alpha-D-Glucose 6-phosphate ketol-isomerase, EC 5.3.1.9
   6-O-phosphonato-alpha-D-glucopyranose <-> 6-O-phosphonato-beta-D-fructofuranose  (cytosol)
   Genes: Rectum_out_p_ctg_gfa_seq_fa_len_linear_f_300464_301672

29. ATP:D-fructose-6-phosphate 1-phosphotransferase, EC 2.7.1.11
   ATP + 6-O-phosphonato-beta-D-fructofuranose -> H+ + ADP + 1,6-di-O-phosphonato-beta-D-fructofuranose  (cytosol)
   Genes: Rectum_out_p_ctg_gfa_seq_fa_len_linear_f_585155_586282

30. CTP:Sedoheptulose 7-phosphate 1-phosphotransferase, EC 2.7.1.11
   CTP + Sedoheptulose7-phosphate -> H+ + CDP + Sedoheptulose 1,7-bisphosphate  (cytosol)
   Genes: Rectum_out_p_ctg_gfa_seq_fa_len_linear_f_585155_586282

31. CTP:D-Tagatose 6-phosphate 1-phosphotransferase, EC 2.7.1.11
   CTP + D-Tagatose 6-phosphate -> H+ + CDP + D-Tagatose 1,6-biphosphate  (cytosol)
   Genes: Rectum_out_p_ctg_gfa_seq_fa_len_linear_f_585155_586282

32. UTP:pyruvate 2-O-phosphotransferase, EC 2.7.1.40
   H+ + UDP + Phosphoenolpyruvate -> Pyruvate + UTP  (cytosol)
   Genes: Rectum_out_p_ctg_gfa_seq_fa_len_linear_f_1202976_1201618

33. UTP:Sedoheptulose 7-phosphate 1-phosphotransferase, EC 2.7.1.11
   UTP + Sedoheptulose7-phosphate -> H+ + UDP + Sedoheptulose 1,7-bisphosphate  (cytosol)
   Genes: Rectum_out_p_ctg_gfa_seq_fa_len_linear_f_585155_586282

34. UTP:D-Tagatose 6-phosphate 1-phosphotransferase, EC 2.7.1.11
   UTP + D-Tagatose 6-phosphate -> H+ + UDP + D-Tagatose 1,6-biphosphate  (cytosol)
   Genes: Rectum_out_p_ctg_gfa_seq_fa_len_linear_f_585155_586282

35. dATP:pyruvate 2-O-phosphotransferase, EC 2.7.1.40
   H+ + Phosphoenolpyruvate + dADP -> Pyruvate + dATP  (cytosol)
   Genes: Rectum_out_p_ctg_gfa_seq_fa_len_linear_f_1202976_1201618

36. dGTP:pyruvate 2-O-phosphotransferase, EC 2.7.1.40
   H+ + Phosphoenolpyruvate + dGDP -> Pyruvate + dGTP  (cytosol)
   Genes: Rectum_out_p_ctg_gfa_seq_fa_len_linear_f_1202976_1201618

37. NTP:pyruvate O2-phosphotransferase, EC 2.7.1.40
   H+ + Phosphoenolpyruvate + NDP -> Pyruvate + NTP  (cytosol)
   Genes: Rectum_out_p_ctg_gfa_seq_fa_len_linear_f_1202976_1201618

38. 2,3-bisphospho-D-glycerate 2-phosphohydrolase, EC 5.4.2.11, 3.1.3.13
   H2O + DPG -> Phosphate + 2 H+ + 3-Phosphoglycerate  (cytosol)
   Genes: Rectum_out_p_ctg_gfa_seq_fa_len_linear_f_781064_780372

39. 2-Phospho-D-glycerate 2,3-phosphomutase, EC 5.4.2.12
   2-Phospho-D-glycerate <-> 3-Phosphoglycerate  (cytosol)
   Genes: Rectum_out_p_ctg_gfa_seq_fa_len_linear_f_1183261_1181948 or Rectum_out_p_ctg_gfa_seq_fa_len_linear_f_781064_780372

40. ATP:Sedoheptulose 7-phosphate 1-phosphotransferase, EC 2.7.1.11
   ATP + Sedoheptulose7-phosphate -> H+ + ADP + Sedoheptulose 1,7-bisphosphate  (cytosol)
   Genes: Rectum_out_p_ctg_gfa_seq_fa_len_linear_f_585155_586282

41. alpha-D-Glucose 6-phosphate ketol-isomerase, EC 5.3.1.9
   D-glucose-6-phosphate <-> beta-D-Glucose 6-phosphate  (cytosol)
   Genes: Rectum_out_p_ctg_gfa_seq_fa_len_linear_f_300464_301672

42. ATP:D-tagatose-6-phosphate 1-phosphotransferase, EC 2.7.1.11
   ATP + D-Tagatose 6-phosphate -> H+ + ADP + D-Tagatose 1,6-biphosphate  (cytosol)
   Genes: Rectum_out_p_ctg_gfa_seq_fa_len_linear_f_585155_586282

43. 3-Phospho-D-erythronate hydro-lyase, EC 4.2.1.11
   3-Phospho-D-erythronate <-> H2O + Phosphoenol-4-deoxy-3-tetrulosonate  (cytosol)
   Genes: Rectum_out_p_ctg_gfa_seq_fa_len_linear_f_1181175_1179877

Genes: Rectum_out_p_ctg_gfa_seq_fa_len_linear_f_1202976_1201618, Rectum_out_p_ctg_gfa_seq_fa_len_linear_f_1181175_1179877, Rectum_out_p_ctg_gfa_seq_fa_len_linear_f_585155_586282, Rectum_out_p_ctg_gfa_seq_fa_len_linear_f_300464_301672, Rectum_out_p_ctg_gfa_seq_fa_len_linear_f_1184247_1183504, Rectum_out_p_ctg_gfa_seq_fa_len_linear_f_1186829_1185837, Rectum_out_p_ctg_gfa_seq_fa_len_linear_f_214125_215057, Rectum_out_p_ctg_gfa_seq_fa_len_linear_f_1185623_1184442, Rectum_out_p_ctg_gfa_seq_fa_len_linear_f_781064_780372, Rectum_out_p_ctg_gfa_seq_fa_len_linear_f_1183261_1181948